One subsystem of AGORA2 Delftia acidovorans SPH 1, a genome-scale metabolic model of Delftia acidovorans SPH 1, version 2.01: 11 reactions and 21 genes.

1. N-Acetyl-L-Aspartate Amidohydrolase, EC 3.5.1.15
   N-acetyl-L-aspartate(2-) + H2O -> Acetate + L-aspartate  (cytosol)
   Genes: g.1274.peg.5214

2. Argininosuccinate Synthase, EC 6.3.4.5
   L-aspartate + ATP + L-citrulline -> AMP + N(omega)-(L-Arginino)succinate + H+ + Diphosphate  (cytosol)
   Genes: 398578.5.4806_23.peg

3. Argininosuccinate Lyase, EC 4.3.2.1
   N(omega)-(L-Arginino)succinate <-> L-arginine + Fumarate  (cytosol)
   Genes: 398578.5.5368_26.peg or 398578.5.875_25.peg

4. L-aspartate 4-carboxy-lyase (L-alanine-forming), EC 4.1.1.12
   L-aspartate + H+ <-> L-alanine + CO2  (cytosol)
   Genes: 398578.5.3932.peg

5. Alanine Racemase, EC 5.1.1.1
   L-alanine <-> D-alanine  (cytosol)
   Genes: 398578.5.322.peg

6. D-alanine--D-alanine ligase (EC 6.3.2.4)
   2 D-alanine + ATP -> ADP + D-Alanyl-D-alanine + H+ + phosphate  (cytosol)

7. D-Amino acid dehydrogenase, EC 1.4.99.1
   D-alanine + FAD + H2O -> FADH2 + Ammonium + Pyruvate  (cytosol)
   Genes: g.1274.peg.5848 or g.1274.peg.4738 or g.1274.peg.4777 or g.1274.peg.2066

8. ala-L[c]:3-oxopropanoate aminotransferase, EC 2.6.1.18
   2-methyl-3-oxopropanoate + L-alanine <-> (S)-3-aminoisobutyric acid + Pyruvate  (cytosol)
   Genes: g.1274.peg.5365

9. L-aspartase, EC 4.3.1.1
   L-aspartate -> Fumarate + Ammonium  (cytosol)
   Genes: 398578.3.peg.2502

10. Aspartate Transaminase, EC 2.6.1.1
   2-Oxoglutarate + L-aspartate <-> L-glutamate + Oxaloacetate  (cytosol)
   Genes: 398578.5.1910.peg or 398578.5.2249.peg or 398578.5.3703.peg or 398578.5.4530.peg or 398578.5.5270.peg or 398578.5.5833.peg

11. L-Asparagine Amidohydrolase / Cyanoamino Acid Metabolism / Nitrogen Metabolism Ec:3.5.1.1 Ec:3.5.1.38
   L-asparagine + H2O -> L-aspartate + Ammonium  (cytosol)
   Genes: 398578.5.3599_15.peg or 398578.5.583_15.peg or 398578.5.915_15.peg

Genes: 398578.5.322.peg, 398578.5.5368_26.peg, 398578.5.875_25.peg, 398578.5.4806_23.peg, 398578.5.3932.peg, 398578.3.peg.2502, 398578.5.1910.peg, 398578.5.2249.peg, 398578.5.3703.peg, 398578.5.4530.peg, 398578.5.5270.peg, 398578.5.5833.peg, g.1274.peg.5848, g.1274.peg.4738, g.1274.peg.4777, g.1274.peg.2066, g.1274.peg.5365, g.1274.peg.5214, 398578.5.3599_15.peg, 398578.5.583_15.peg, 398578.5.915_15.peg

Subsystem: Alanine and aspartate metabolism